Lipopolysaccharide biosynthesis in Bacteroides nordii
Subsystem of 291645.0 (lanl/friendlyNets), a genome-scale metabolic model of Bacteroides nordii. It holds 18 reactions and 13 genes.
The model file names no subsystems; reactions are grouped by the subsystem or pathway that their identifiers have in BiGG, VMH, KEGG or MetaCyc, so a group may be only a fragment of its pathway.

- H2O + Phosphoenolpyruvate + D-Arabinose5-phosphate → 3-Deoxy-D-manno-octulosonate8-phosphate + Phosphate in the cytosol. phosphoenolpyruvate:D-arabinose-5-phosphate C-(1-carboxyvinyl)transferase (phosphate-hydrolysing, 2-carboxy-2-oxoethyl-forming) (EC 2.5.1.55, 4.1.2.16), encoded by kdsA.
- H2O + 3-Deoxy-D-manno-octulosonate8-phosphate → KDO + Phosphate in the cytosol. 3-Deoxy-D-manno-octulosonate-8-phosphate 8-phosphohydrolase (EC 3.1.3.45), encoded by K8P02_RS12315.
- CTP + KDO → CMP-KDO + PPi + H+ in the cytosol. CTP:3-deoxy-D-manno-octulosonate cytidylyltransferase (EC 2.7.7.38), encoded by kdsB.
- KDO-lipid IV(A) + CMP-KDO ⇌ CMP + H+ + kdo2-lipid iva in the cytosol. CMP-3-deoxy-D-manno-oct-2-ulosonate:(KDO)-lipid IVA 3-deoxy-D-manno-oct-2-ulosonate transferase (EC 2.4.99.13), encoded by WP_195661460.1.
- kdo2-lipid iva + Dodecanoyl-ACP → Lauroyl-KDO2-lipid IV(A) + ACP in the cytosol. Endotoxin Synthesis (lauroyl transferase) (EC 2.3.1.-, 2.3.1.241), encoded by WP_007483373.1.
- Lauroyl-KDO2-lipid IV(A) + Myristoyl-ACP → kdo2-lipid a + ACP in the cytosol. Endotoxin Synthesis (myristoyl transferase) (EC 2.3.1.-), no gene assigned.
- CMP-KDO + Lipid IV(A) ⇌ CMP + H+ + KDO-lipid IV(A) in the cytosol. CMP-3-deoxy-D-manno-oct-2-ulosonate:lipid IVA 3-deoxy-D-manno-oct-2-ulosonate transferase (EC 2.4.99.12), encoded by WP_195661460.1.
- UDP-N-acetylglucosamine + H+ + HMA → UDP-3-O-(beta-hydroxymyristoyl)-N-acetylglucosamine + ACP in the cytosol. (R)-3-Hydroxytetradecanoly-[acyl-carrier-protein]:UDP-N-acetyl-glucosamine 3-O-(3-hydroxytetradecanoyl)transferase (EC 2.3.1.129), encoded by K8P02_RS19365 or WP_195661520.1 or lpxA.
- UDP-3-O-(beta-hydroxymyristoyl)-N-acetylglucosamine + H2O ⇌ Acetate + UDP-3-O-(beta-hydroxymyristoyl)-D-glucosamine in the cytosol. UDP-3-O-[(3R)-3-hydroxymyristoyl]-N-acetylglucosamine amidohydrolase (EC 3.5.1.108), encoded by K8P02_RS01090.
- UDP-3-O-(beta-hydroxymyristoyl)-D-glucosamine + HMA → UDP-2,3-bis(3-hydroxytetradecanoyl)glucosamine + ACP in the cytosol. (3R)-3-hydroxymyristoyl-[acyl-carrier protein]:UDP-3-O-[(3R)-3-hydroxymyristoyl]-alpha-D-glucosamine N-acetyltransferase (EC 2.3.1.191), encoded by lpxD.
- UDP-2,3-bis(3-hydroxytetradecanoyl)glucosamine + Lipid X ⇌ UDP + Lipid A disaccharide in the cytosol. UDP-2,3-bis(3-hydroxytetradecanoyl)glucosamine:2,3-bis-(3-hydroxytetradecanoyl)-alpha-D-glucosaminyl-1-phosphate 2,3-bis(3-hydroxytetradecanoyl)-glucosaminyltransferase (EC 2.4.1.182), encoded by WP_195660934.1.
- Lipid A disaccharide + ATP → Lipid IV(A) + ADP + H+ in the cytosol. ATP:2,3,2',3'-tetrakis(3-hydroxytetradecanoyl)-D-glucosaminyl-beta-D-1,6-glucosaminyl-alpha-phosphate 4-O'-phosphotransferase (EC 2.7.1.130), encoded by WP_122202213.1.
- H2O + UDP-2,3-bis(3-hydroxytetradecanoyl)glucosamine → 2 H+ + UMP + Lipid X in the cytosol. UDP-2,3-bis[(3R)-3-hydroxymyristoyl]-alpha-D-glucosamine 2,3-bis[(3R)-3-hydroxymyristoyl]-beta-D-glucosaminyl 1-phosphate phosphohydrolase (EC 3.6.1.54), encoded by K8P02_RS20670.
- Sedoheptulose7-phosphate → D-Glycero-D-manno-heptose7-phosphate in the cytosol. D-glycero-beta-D-manno-heptose-7-phosphate aldose-ketose-isomerase (EC 5.3.1.28), no gene assigned.
- D-Glycero-D-manno-heptose7-phosphate + ATP → D-Glycero-D-manno-heptose1-7-bisphosphate + ADP + H+ in the cytosol. ATP:D-glycero-beta-D-manno-heptose 7-phosphate 1-phosphotransferase (EC 2.7.1.167), no gene assigned.
- H2O + D-Glycero-D-manno-heptose1-7-bisphosphate → D-Glycero-D-manno-heptose1-phosphate + Phosphate in the cytosol. D-glycero-beta-D-manno-heptose 1,7-bisphosphate 7-phosphohydrolase (EC 3.1.3.82), no gene assigned.
- ATP + D-Glycero-D-manno-heptose1-phosphate → ADP-D-glycero-D-manno-heptose + PPi in the cytosol. ATP:D-glycero-beta-D-manno-heptose 1-phosphate adenylyltransferase (EC 2.7.7.70), no gene assigned.
- ADP-D-glycero-D-manno-heptose → ADP-L-glycero-D-manno-heptose in the cytosol. ADP-D-glycero-D-manno-heptose 6-epimerase (EC 5.1.3.20), no gene assigned.

Genes: WP_122202213.1, kdsA, K8P02_RS12315, WP_195660934.1, lpxD, K8P02_RS01090, kdsB, WP_007483373.1, WP_195661460.1, K8P02_RS19365, WP_195661520.1, lpxA, K8P02_RS20670